One subsystem of AGORA2 Bacillus licheniformis ATCC 14580, a genome-scale metabolic model of Bacillus licheniformis ATCC 14580, version 2.01: 15 reactions and 26 genes.

1. arabinose-5-phosphate isomerase, EC 5.3.1.13
   D-ribulose 5-phosphate(2-) <=> D-Arabinose 5-phosphate  (cytosol)
   Genes: g.649.peg.3067

2. L-arabinitol:NADP oxidoreductase, EC 1.1.1.21
   L-arabinitol + NADP+ <=> L-arabinose + H+ + NADPH  (cytosol)
   Genes: g.649.peg.2378 or g.649.peg.2220

3. L-arabinose isomerase, EC 5.3.1.4
   L-arabinose <=> L-Ribulose  (cytosol)
   Genes: (g.649.peg.1020 or g.649.peg.2648) or (g.649.peg.4145 or g.649.peg.1387 or g.649.peg.551 or g.649.peg.3482)

4. D ribose aldose ketose isomerase
   D-ribose <=> D-ribulose  (cytosol)
   Genes: g.649.peg.1417

5. glucuronate isomerase (D-glucuronate), EC 5.3.1.12
   D-glucuronate <=> D-Fructuronate  (cytosol)
   Genes: g.649.peg.2062

6. Mannonate oxidoreductase, EC 1.1.1.57
   D-Mannonate + NAD+ <=> D-Fructuronate + H+ + NADH  (cytosol)
   Genes: g.649.peg.1193 or g.649.peg.719

7. glucuronate isomerase (D-galacturonate), EC 5.3.1.12
   D-Galacturonate <=> D-Tagaturonate  (cytosol)
   Genes: g.649.peg.2062

8. tagaturonate reductase, EC 1.1.1.58
   D-Altronate + NAD+ <=> H+ + NADH + D-Tagaturonate  (cytosol)
   Genes: g.649.peg.2454

9. D-mannonate hydrolyase, EC 4.2.1.8
   D-Mannonate => 2-Dehydro-3-deoxy-D-gluconate + H2O  (cytosol)
   Genes: g.649.peg.1814 or g.649.peg.36

10. 2-dehydro-3-deoxygluconokinase, EC 2.7.1.178, 2.7.1.45
   2-Dehydro-3-deoxy-D-gluconate + ATP => 2-Dehydro-3-deoxy-D-gluconate 6-phosphate + ADP + H+  (cytosol)
   Genes: g.649.peg.3643 or g.649.peg.809

11. L-ribulose-5-phosphate 3-epimerase, EC 5.1.3.22, 5.-.-.-
   L-Ribulose 5-phosphate <=> L-Xylulose 5-phosphate  (cytosol)
   Genes: 279010.5.peg.2886

12. L-ribulose-phosphate 4-epimerase, EC 5.1.3.4
   L-Ribulose 5-phosphate <=> D-xylulose 5-phosphate(2-)  (cytosol)
   Genes: g.649.peg.2242 or g.649.peg.1283

13. Rhamnulokinase, EC 2.7.1.5
   ATP + L-xylulose <=> ADP + H+ + L-Xylulose 1-phosphate  (cytosol)
   Genes: g.649.peg.2953

14. UDPglucoseNAD+ oxidoreductase, EC 1.1.1.22
   H2O + 2 NAD+ + UDPglucose <=> 3 H+ + 2 NADH + UDP-D-glucuronate  (cytosol)
   Genes: g.649.peg.3225 or g.649.peg.4246

15. xylose isomerase, EC 5.3.1.5
   aldehydo-D-xylose <=> D-xylulose  (cytosol)
   Genes: g.649.peg.3595 or g.649.peg.2733

Subsystem: Pentose and glucuronate interconversions